PWY-8140 in an organism or community that the file does not name
Subsystem of GCA_029023865.1 (dienerlab/2026_strain_course), a genome-scale metabolic model of an organism or community that the file does not name. It holds 5 reactions and 2 genes.

- L-Glutamine <-> D-Glutamine in the cytosol. glutamine racemase (EC 5.1.1.10, 5.1.1.1), encoded by CP118969_1_1689 or CP118969_1_1746.
- L-Serine <-> D-Serine in the cytosol. serine racemase (EC 5.1.1.10, 5.1.1.1), encoded by CP118969_1_1689 or CP118969_1_1746.
- Ornithine <-> D-Ornithine in the cytosol. ornithine racemase (EC 5.1.1.10, 5.1.1.1), encoded by CP118969_1_1689 or CP118969_1_1746.
- L-Cysteine <-> D-Cysteine in the cytosol. 2-Amino-3-mercaptopropionic acid racemase (EC 5.1.1.10, 5.1.1.1), encoded by CP118969_1_1689 or CP118969_1_1746.
- L-Amino acid <-> D-Amino acid in the cytosol. amino-acid racemase (EC 5.1.1.10, 5.1.1.1), encoded by CP118969_1_1689 or CP118969_1_1746.

Genes: CP118969_1_1689, CP118969_1_1746